putrescine degradation V in an organism or community that the file does not name
Subsystem of GCA_900200035.1 (dienerlab/2026_strain_course), a genome-scale metabolic model of an organism or community that the file does not name. It holds 4 reactions and 15 genes.

1. 3-aminopropanal:NAD+ oxidoreductase, EC 1.2.1.3
   2 H+ + NADH + beta-Alanine <-> H2O + NAD + 3-Aminopropanal  (cytosol)
   Genes: FZTC01000010_1_132 or FZTC01000010_1_88 or FZTC01000012_1_65 or FZTC01000014_1_61 or FZTC01000014_1_76 or FZTC01000015_1_42 or FZTC01000015_1_516 or FZTC01000017_1_115 or FZTC01000019_1_121 or FZTC01000019_1_164 or FZTC01000019_1_171 or FZTC01000019_1_464 or FZTC01000019_1_53 or FZTC01000019_1_787
   KEGG R00904; MetaNetX MNXR95748

2. 1-pyrroline dehydrogenase, EC 1.2.1.19
   2 H2O + NAD + 1-Pyrroline -> 2 H+ + NADH + GABA  (cytosol)
   Genes: FZTC01000012_1_65 or FZTC01000014_1_61 or FZTC01000014_1_76 or FZTC01000015_1_42 or FZTC01000015_1_516 or FZTC01000017_1_115 or FZTC01000019_1_121 or FZTC01000019_1_164 or FZTC01000019_1_171 or FZTC01000019_1_464 or FZTC01000019_1_53
   MetaNetX MNXR114986

3. putrescine:pyruvate aminotransferase, EC 2.6.1.113
   Pyruvate + Putrescine <-> L-Alanine + 4-Aminobutanal  (cytosol)
   Genes: FZTC01000015_1_513
   KEGG R08714; MetaNetX MNXR112228

4. 4-aminobutanal:NAD+ 1-oxidoreductase, EC 1.2.1.3
   H2O + NAD + 4-Aminobutanal -> 2 H+ + NADH + GABA  (cytosol)
   Genes: FZTC01000010_1_132 or FZTC01000010_1_88 or FZTC01000012_1_65 or FZTC01000014_1_61 or FZTC01000014_1_76 or FZTC01000015_1_42 or FZTC01000015_1_516 or FZTC01000017_1_115 or FZTC01000019_1_121 or FZTC01000019_1_164 or FZTC01000019_1_171 or FZTC01000019_1_464 or FZTC01000019_1_53 or FZTC01000019_1_787
   KEGG R02549; MetaNetX MNXR95191

Genes: FZTC01000010_1_132, FZTC01000010_1_88, FZTC01000012_1_65, FZTC01000014_1_61, FZTC01000014_1_76, FZTC01000015_1_42, FZTC01000015_1_516, FZTC01000017_1_115, FZTC01000019_1_121, FZTC01000019_1_164, FZTC01000019_1_171, FZTC01000019_1_464, FZTC01000019_1_53, FZTC01000019_1_787, FZTC01000015_1_513